L-tyrosine biosynthesis I in an organism or community that the file does not name
Subsystem of CG (cumbof/muODE), a genome-scale metabolic model of an organism or community that the file does not name. It holds 14 reactions and 5 genes.

1. Chorismate pyruvatemutase (rxn01256_c0), EC 5.4.99.5
   Chorismate -> Prephenate  (cytosol)
   Genes: CP102272_1_5079
   KEGG R01715; MetaNetX MNXR96708

2. Prephenate:NAD+ oxidoreductase(decarboxylating) (rxn01268_c0), EC 1.3.1.12
   NAD + Prephenate -> CO2 + NADH + p-hydroxyphenylpyruvate  (cytosol)
   Genes: CP102272_1_3404 or CP102272_1_5079
   KEGG R01728; MetaNetX MNXR103121

3. L-Tyrosine:2-oxoglutarate aminotransferase (rxn00527_c0), EC 2.6.1.1, 2.6.1.57, 2.6.1.27
   2-Oxoglutarate + L-Tyrosine <-> L-Glutamate + p-hydroxyphenylpyruvate  (cytosol)
   Genes: CP102272_1_1540 or CP102272_1_2617 or CP102272_1_4883
   KEGG R00734; MetaNetX MNXR105000

4. L-Aspartate:2-oxoglutarate aminotransferase (rxn00260_c0), EC 2.6.1.1, 2.6.1.57, 2.6.1.27
   2-Oxoglutarate + L-Aspartate <-> L-Glutamate + Oxaloacetate  (cytosol)
   Genes: CP102272_1_1540 or CP102272_1_2617 or CP102272_1_4883
   KEGG R00355; MetaNetX MNXR96079

5. L-Tryptophan:2-oxoglutarate aminotransferase (rxn00483_c0), EC 2.6.1.1, 2.6.1.57, 2.6.1.27
   2-Oxoglutarate + L-Tryptophan <-> L-Glutamate + Indolepyruvate  (cytosol)
   Genes: CP102272_1_1540 or CP102272_1_2617 or CP102272_1_4883
   KEGG R00684; MetaNetX MNXR104947

6. L-Phenylalanine:2-oxoglutarate aminotransferase (rxn00493_c0), EC 2.6.1.1, 2.6.1.57, 2.6.1.27
   2-Oxoglutarate + L-Phenylalanine <-> L-Glutamate + Phenylpyruvate  (cytosol)
   Genes: CP102272_1_1540 or CP102272_1_2617 or CP102272_1_4883
   MetaNetX MNXR102631

7. L-Cysteine:2-oxoglutarate aminotransferase (rxn00647_c0), EC 2.6.1.1, 2.6.1.57, 2.6.1.27
   2-Oxoglutarate + L-Cysteine <-> L-Glutamate + Mercaptopyruvate  (cytosol)
   Genes: CP102272_1_1540 or CP102272_1_2617 or CP102272_1_4883
   KEGG R00895, R00896; MetaNetX MNXR96990

8. L-Cysteate:2-oxoglutarate aminotransferase (rxn01757_c0), EC 2.6.1.1, 2.6.1.57, 2.6.1.27
   2-Oxoglutarate + L-Cysteate <-> L-Glutamate + 3-Sulfopyruvate  (cytosol)
   Genes: CP102272_1_1540 or CP102272_1_2617 or CP102272_1_4883
   KEGG R02433; MetaNetX MNXR95161

9. 3-Sulfino-L-alanine:2-oxoglutarate aminotransferase (rxn01906_c0), EC 2.6.1.1, 2.6.1.57, 2.6.1.27
   2-Oxoglutarate + 3-Sulfinoalanine <-> L-Glutamate + 3-Sulfinopyruvate  (cytosol)
   Genes: CP102272_1_1540 or CP102272_1_2617 or CP102272_1_4883
   KEGG R02619; MetaNetX MNXR107620

10. 5-Hydroxy-L-tryptophan:2-oxoglutarate aminotransferase (rxn01947_c0), EC 2.6.1.1, 2.6.1.57, 2.6.1.27
   2-Oxoglutarate + 5-Hydroxy-L-tryptophan <-> L-Glutamate + 5-Hydroxyindolepyruvate  (cytosol)
   Genes: CP102272_1_1540 or CP102272_1_2617 or CP102272_1_4883
   MetaNetX MNXR107675

11. 2-keto-4-methylthiobutyrate transamination (rxn05108_c0), EC 2.6.1.1, 2.6.1.57, 2.6.1.27
   L-Glutamate + 4-methylthio 2-oxobutyrate <-> 2-Oxoglutarate + L-Methionine  (cytosol)
   Genes: CP102272_1_1540 or CP102272_1_2617 or CP102272_1_4883
   KEGG R07396; MetaNetX MNXR95923

12. L-erythro-4-Hydroxyglutamate:2-oxoglutarate aminotransferase (rxn15507_c0), EC 2.6.1.1, 2.6.1.57, 2.6.1.27
   2-Oxoglutarate + (2S,4R)-2-amino-4-hydroxypentanedioate <-> L-Glutamate + (2R)-2-hydroxy-4-oxopentanedioate  (cytosol)
   Genes: CP102272_1_1540 or CP102272_1_2617 or CP102272_1_4883

13. methionine aminotransferase (rxn11208_c0), EC 2.6.1.1, 2.6.1.57, 2.6.1.5, 2.6.1.27
   L-Tyrosine + 4-methylthio 2-oxobutyrate <-> L-Methionine + p-hydroxyphenylpyruvate  (cytosol)
   Genes: CP102272_1_1540 or CP102272_1_2617 or CP102272_1_4883

14. L-arogenate:2-oxoglutarate aminotransferase (rxn01270_c0), EC 2.6.1.1, 2.6.1.57, 2.6.1.27
   Oxaloacetate + Pretyrosine <-> L-Aspartate + Prephenate  (cytosol)
   Genes: CP102272_1_1540 or CP102272_1_2617 or CP102272_1_4883
   KEGG R01731; MetaNetX MNXR107146